GCA_000024265.1 (dienerlab/2026_strain_course): vanillin and vanillate degradation I
Organism: an organism or community that the file does not name
3 reactions and 1 gene.

reaction | equation | compartment | EC | gene rule | PMID
vanillin:NAD oxidoreductase | H2O + NAD + Vanillin → 2 H+ + NADH + Vanillate | cytosol | 1.2.1.67 | CP001726_1_1834 | -
G6PDH1 | NAD + D-glucose-6-phosphate → H+ + NADH + 6-phospho-D-glucono-1-5-lactone | cytosol | 1.2.1.67 | - | -
Vanillin: NAD oxidoreductase (34dhbald) | H2O + NAD + Protocatechualdehyde ⇌ H+ + NADH + Protocatechuate | cytosol | 1.2.1.67 | CP001726_1_1834 | -